Phenylalanine, tyrosine and tryptophan biosynthesis in Anaeromassilibacillus sp. An200
Subsystem of 1965587.0 (lanl/friendlyNets), a genome-scale metabolic model of Anaeromassilibacillus sp. An200. It holds 11 reactions and 10 genes.
The model file names no subsystems; reactions are grouped by the subsystem or pathway that their identifiers have in BiGG, VMH, KEGG or MetaCyc, so a group may be only a fragment of its pathway.

- Shikimate + ATP → 3-phosphoshikimate + ADP + H+ in the cytosol. ATP:shikimate 3-phosphotransferase (EC 2.7.1.71), encoded by WP_087237956.1.
- Phosphoenolpyruvate + 3-phosphoshikimate ⇌ Phosphate + 5-O--1-Carboxyvinyl-3-phosphoshikimate in the cytosol. Phosphoenolpyruvate:3-phosphoshikimate 5-O-(1-carboxyvinyl)-transferase (EC 2.5.1.19), encoded by WP_087237962.1.
- 5-O--1-Carboxyvinyl-3-phosphoshikimate → Phosphate + Chorismate in the cytosol. 5-O-(1-Carboxyvinyl)-3-phosphoshikimate phosphate-lyase (chorismate-forming) (EC 4.2.3.5), encoded by WP_087237965.1.
- Chorismate → Prephenate in the cytosol. Chorismate pyruvatemutase (EC 5.4.99.5), encoded by WP_087237968.1 or WP_087237968.1.
- NAD + Prephenate → NADH + p-hydroxyphenylpyruvate + CO2 in the cytosol. Prephenate:NAD+ oxidoreductase(decarboxylating) (EC 1.3.1.12), encoded by WP_242969377.1 or WP_087237962.1.
- NADP + Prephenate → NADPH + CO2 + p-hydroxyphenylpyruvate in the cytosol. Prephenate:NADP+ oxidoreductase(decarboxylating) (EC 1.3.1.13), encoded by WP_242969377.1.
- H+ + Prephenate → Phenylpyruvate + H2O + CO2 in the cytosol. prephenate hydro-lyase (decarboxylating; phenylpyruvate-forming) (EC 4.2.1.51, 4.2.1.91), encoded by WP_087237968.1 or WP_087237968.1.
- NADP + Shikimate ⇌ 3-Dehydroshikimate + NADPH + H+ in the cytosol. Shikimate:NADP+ 3-oxidoreductase (EC 1.1.1.25, 1.1.1.282), encoded by WP_087237954.1.
- H2O + Phosphoenolpyruvate + D-Erythrose4-phosphate → Phosphate + DAHP in the cytosol. Phosphoenolpyruvate:D-erythrose-4-phosphate C-(1-carboxyvinyl)transferase (phosphate hydrolysing, 2-carboxy-2-oxoethyl-forming) (EC 2.5.1.54, 4.1.2.15), encoded by WP_087237958.1 or WP_087242566.1.
- DAHP → 5-Dehydroquinate + Phosphate in the cytosol. 2-Dehydro-3-deoxy-D-arabino-heptonate 7-phosphate phosphate-lyase (cyclyzing) (EC 4.2.3.4), encoded by WP_087237960.1.
- 5-Dehydroquinate → H2O + 3-Dehydroshikimate in the cytosol. 3-Dehydroquinate hydro-lyase (EC 4.2.1.10), encoded by WP_087240906.1.